seleno-amino acid biosynthesis (plants) in an organism or community that the file does not name
Subsystem of filtered-Reactions.tbl (DriesClose/Validation-PaRMMoSaHN), a genome-scale metabolic model of an organism or community that the file does not name. It holds 5 reactions and 4 genes.

reaction | equation | compartment | EC | gene rule | PMID
O3-acetyl-L-serine:hydrogen-sulfide 2-amino-2-carboxyethyltransferase | H2S + O-Acetyl-L-serine -> Acetate + L-Cysteine | cytosol | 2.5.1.47 | OCPOBL_12690 or OCPOBL_17440 | -
O3-Acetyl-L-serine acetate-lyase (adding hydrogen sulfide) | O-Acetyl-L-serine + H2S2O3 <-> H+ + Acetate + S-sulfocysteine | cytosol | 2.5.1.47 | OCPOBL_12690 or OCPOBL_17440 | -
cysteine synthase (Selenide) | O-Acetyl-L-serine + Selenide <-> H+ + Acetate + L-Selenocysteine | cytosol | 2.5.1.47 | OCPOBL_12690 or OCPOBL_17440 | -
O3-Acetyl-L-serine acetate-lyase (adding hydrogen sulfide) | O-Acetyl-L-serine + Selenide -> H+ + Acetate + Selenocysteine | cytosol | 2.5.1.47 | OCPOBL_12690 or OCPOBL_17440 | -
O3-acetyl-L-serine:thiosulfate 2-amino-2-carboxyethyltransferase (reducing, L-cysteine-forming) | O-Acetyl-L-serine + H2S2O3 + trdrd -> H+ + Acetate + L-Cysteine + Sulfite + trdox | cytosol | 2.5.1.49 | OCPOBL_12685 or OCPOBL_12690 or OCPOBL_17440 or OCPOBL_19715 | -